AGORA2 Staphylococcus aureus subsp aureus 21209: NAD metabolism
Organism: Staphylococcus aureus subsp aureus 21209
10 reactions and 9 genes.

1. NAD Kinase, EC 2.7.1.23
   ATP + NAD+ => ADP + H+ + NADP+  (cytosol)
   Genes: SA21209_RS05270
   Rhea 18632; KEGG R00104; MetaNetX MNXR101882

2. NAD kinase (dTTP), EC 2.7.1.23
   dTTP + NAD+ => dTDP + H+ + NADP+  (cytosol)
   Genes: SA21209_RS05270
   MetaNetX MNXR94325

3. Purine-Nucleoside Phosphorylase, EC 2.4.2.-, 2.4.2.1
   phosphate + N-Ribosylnicotinamide <=> H+ + Nicotinamide + alpha-D-Ribose 1-phosphate  (cytosol)
   Genes: SA21209_RS15815 or SA21209_RS08415
   KEGG R02294; MetaNetX MNXR103048

4. nicotinamidase, EC 3.5.1.19
   H2O + Nicotinamide => Nicotinate + Ammonium  (cytosol)
   Genes: SA21209_RS16355
   MetaNetX MNXR83458

5. NAPRTase, EC 2.4.2.11
   H+ + Nicotinate + 5-Phospho-alpha-D-ribose 1-diphosphate => Nicotinate D-ribonucleotide + Diphosphate  (cytosol)
   Genes: SA21209_RS16325
   MetaNetX MNXR101910

6. Nicotinate-Nucleotide Adenylyltransferase, EC 2.7.7.1, 2.7.7.18
   ATP + H+ + Nicotinate D-ribonucleotide => Deamino-NAD+ + Diphosphate  (cytosol)
   Genes: 904735.3.1193_4.peg
   Rhea 22863; KEGG R03005; MetaNetX MNXR101978

7. NAD synthase (nh3), EC 6.3.1.5, 6.3.5.1
   ATP + Deamino-NAD+ + Ammonium => AMP + H+ + NAD+ + Diphosphate  (cytosol)
   Genes: 904735.3.2340.peg
   Rhea 21191; KEGG R00189; MetaNetX MNXR101897

8. Nicotinate-nucleotide dimethylbenzimidazole phosphoribosyltransferase, EC 2.4.2.21
   5,6-Dimethylbenzimidazole + Nicotinate D-ribonucleotide => N1-(5-Phospho-alpha-D-ribosyl)-5,6-dimethylbenzimidazole + H+ + Nicotinate  (cytosol)
   MetaNetX MNXR3837

9. nucleotide phosphatase, EC 2.4.2.1
   H+ + Nicotinate + alpha-D-Ribose 1-phosphate <=> Nicotinate D-ribonucleoside + phosphate  (cytosol)
   Genes: SA21209_RS08415 or SA21209_RS15815
   MetaNetX MNXR3856

10. Nicotinate D-Ribonucleotide Phosphohydrolase, EC 3.1.3.-, 3.1.3.5
   H2O + Nicotinate D-ribonucleotide => Nicotinate D-ribonucleoside + phosphate  (cytosol)
   Genes: SA21209_RS19065 or SA21209_RS16810
   Rhea 30938; KEGG R03346; MetaNetX MNXR102027

Genes: SA21209_RS05270, 904735.3.2340.peg, SA21209_RS16325, SA21209_RS16355, 904735.3.1193_4.peg, SA21209_RS08415, SA21209_RS15815, SA21209_RS19065, SA21209_RS16810